AGORA2 Streptococcus sanguinis SK1059: Pentose and glucuronate interconversions
Organism: Streptococcus sanguinis SK1059
12 reactions and 14 genes.

1. L-arabinitol:NADP oxidoreductase, EC 1.1.1.21
   L-arabinitol + NADP+ ⇌ L-arabinose + H+ + NADPH  (cytosol)
   Genes: HMPREF9396_RS09150

2. L-arabinose isomerase, EC 5.3.1.4
   L-arabinose ⇌ L-Ribulose  (cytosol)
   Genes: HMPREF9396_RS05245 or WP_002925398.1

3. D ribose aldose ketose isomerase
   D-ribose ⇌ D-ribulose  (cytosol)
   Genes: HMPREF9396_RS05950

4. GDP-L-galactose phosphorylase
   phosphate + GDP-L-galactose ⇌ D-galactopyranose 1-phosphate + GDP + H+  (cytosol)
   Genes: WP_002924865.1

5. D-Galactono-1,4-lactone hydroxyacylhydrolase
   gamma-D-Galactonolactone + H2O ⇌ D-Galactonate + H+  (cytosol)
   Genes: WP_002927426.1

6. ATP:D-galacturonate 1-phosphotransferase
   ATP + D-Galacturonate ⇌ ADP + D-Galacturonate 1-phosphate  (cytosol)
   Genes: WP_032907433.1

7. glucuronate isomerase (D-glucuronate), EC 5.3.1.12
   D-glucuronate ⇌ D-Fructuronate  (cytosol)
   Genes: WP_002924249.1

8. glucuronate isomerase (D-galacturonate), EC 5.3.1.12
   D-Galacturonate ⇌ D-Tagaturonate  (cytosol)
   Genes: WP_002924249.1

9. ATP:D-ribulose-5-phosphate 1-phosphotransferase, EC 2.7.1.19
   ATP + D-ribulose 5-phosphate(2-) ⇌ ADP + H+ + D-Ribulose 1,5-bisphosphate  (cytosol)
   Genes: WP_002927284.1 or HMPREF9396_RS08025

10. L-ribulose-5-phosphate 3-epimerase, EC 5.1.3.22, 5.-.-.-
   L-Ribulose 5-phosphate ⇌ L-Xylulose 5-phosphate  (cytosol)
   Genes: 888823.3.1553_38.peg

11. UDP galactose:undecaprenyl-phosphate galactose phosphotransferase
   Undecaprenyl phosphate + UDP-D-galactose(2-) ⇌ alpha-D-Galactosyl-diphosphoundecaprenol + UMP  (cytosol)
   Genes: HMPREF9396_RS08295

12. xylose isomerase, EC 5.3.1.5
   aldehydo-D-xylose ⇌ D-xylulose  (cytosol)
   Genes: WP_032908251.1 or HMPREF9396_RS07975